One subsystem of Lactobacillus_coryniformis_subsp_coryniformis_CECT_5711 (opencobra/cobratoolbox), a genome-scale metabolic model of Loigolactobacillus coryniformis: 18 reactions and 4 genes.

- L-alanyl-L-aspartate + H2O ⇌ L-alanine + L-aspartate(1-) in the cytosol. Hydrolysis of L-alanyl-L-aspartate, encoded by (g.25201.CDS.2660 or g.25201.CDS.363) or g.25201.CDS.837 or g.25201.CDS.1652 or g.25201.CDS.1652.
- L-alanyl-L-glutamine + H2O ⇌ L-alanine + L-glutamine in the cytosol. Hydrolysis of L-alanyl-L-glutamine, encoded by (g.25201.CDS.2660 or g.25201.CDS.363) or g.25201.CDS.837 or g.25201.CDS.1652 or g.25201.CDS.1652.
- L-alanyl-L-glutamate + H2O ⇌ L-alanine + L-glutamate(1-) in the cytosol. Hydrolysis of L-alanyl-L-glutamate, encoded by (g.25201.CDS.363 or g.25201.CDS.2660) or g.25201.CDS.837 or g.25201.CDS.1652 or g.25201.CDS.1652.
- L-alanylglycine + H2O ⇌ L-alanine + Glycine in the cytosol. Hydrolysis of L-alanylglycine, encoded by (g.25201.CDS.363 or g.25201.CDS.2660) or g.25201.CDS.837 or g.25201.CDS.1652 or g.25201.CDS.1652.
- L-alanyl-L-histidine + H2O ⇌ L-alanine + L-histidine in the cytosol. Hydrolysis of L-alanyl-L-histidine, encoded by (g.25201.CDS.363 or g.25201.CDS.2660) or g.25201.CDS.837 or g.25201.CDS.1652 or g.25201.CDS.1652.
- L-alanyl-L-leucine + H2O ⇌ L-alanine + L-leucine in the cytosol. Hydrolysis of L-alanyl-L-leucine, encoded by (g.25201.CDS.2660 or g.25201.CDS.363) or g.25201.CDS.837 or g.25201.CDS.1652 or g.25201.CDS.1652.
- L-alanyl-L-threonine + H2O ⇌ L-alanine + L-threonine in the cytosol. Hydrolysis of L-alanyl-L-threonine, encoded by (g.25201.CDS.2660 or g.25201.CDS.363) or g.25201.CDS.837 or g.25201.CDS.1652 or g.25201.CDS.1652.
- H2O + L-methionyl-L-alanine ⇌ L-alanine + L-methionine in the cytosol. Hydrolysis of L-methionyl-L-alanine, encoded by (g.25201.CDS.2660 or g.25201.CDS.363) or g.25201.CDS.837 or g.25201.CDS.1652 or g.25201.CDS.1652.
- Glycyl-L-methionine + H2O ⇌ Glycine + L-methionine in the cytosol. Hydrolysis of Glycyl-L-methionine, encoded by (g.25201.CDS.363 or g.25201.CDS.2660) or g.25201.CDS.837 or g.25201.CDS.1652 or g.25201.CDS.1652.
- Glycyl-L-asparagine + H2O ⇌ L-asparagine + Glycine in the cytosol. Hydrolysis of Glycyl-L-asparagine, encoded by (g.25201.CDS.2660 or g.25201.CDS.363) or g.25201.CDS.837 or g.25201.CDS.1652 or g.25201.CDS.1652.
- Glycyl-L-aspartate + H2O ⇌ L-aspartate(1-) + Glycine in the cytosol. Hydrolysis of Glycyl-L-aspartate, encoded by (g.25201.CDS.363 or g.25201.CDS.2660) or g.25201.CDS.837 or g.25201.CDS.1652 or g.25201.CDS.1652.
- Glycyl-L-glutamine + H2O ⇌ L-glutamine + Glycine in the cytosol. Hydrolysis of Glycyl-L-glutamine, encoded by (g.25201.CDS.2660 or g.25201.CDS.363) or g.25201.CDS.837 or g.25201.CDS.1652 or g.25201.CDS.1652.
- Glycyl-L-glutamate + H2O ⇌ L-glutamate(1-) + Glycine in the cytosol. Hydrolysis of Glycyl-L-glutamate, encoded by (g.25201.CDS.363 or g.25201.CDS.2660) or g.25201.CDS.837 or g.25201.CDS.1652 or g.25201.CDS.1652.
- Glycylleucine + H2O ⇌ Glycine + L-leucine in the cytosol. Hydrolysis of Glycylleucine (EC 3.4.11.2), encoded by (g.25201.CDS.2660 or g.25201.CDS.363) or g.25201.CDS.837 or g.25201.CDS.1652 or g.25201.CDS.1652.
- Glycylphenylalanine + H2O ⇌ Glycine + L-phenylalanine in the cytosol. Hydrolysis of Glycylphenylalanine (EC 3.4.11.2, 3.4.13), encoded by (g.25201.CDS.2660 or g.25201.CDS.363) or g.25201.CDS.837 or g.25201.CDS.1652 or g.25201.CDS.1652.
- Glycylproline + H2O ⇌ Glycine + L-proline in the cytosol. Hydrolysis of Prolylglycine (EC 3.4.13.18), encoded by (g.25201.CDS.363 or g.25201.CDS.2660) or g.25201.CDS.837 or g.25201.CDS.1652 or g.25201.CDS.1652.
- Glycyl-L-tyrosine + H2O ⇌ Glycine + L-tyrosine in the cytosol. Hydrolysis of Glycyl-L-tyrosine, encoded by (g.25201.CDS.2660 or g.25201.CDS.363) or g.25201.CDS.837 or g.25201.CDS.1652 or g.25201.CDS.1652.
- Gly-Cys + H2O → L-cysteine + Glycine in the cytosol. Gly-Cys aminopeptidase, encoded by (g.25201.CDS.2660 or g.25201.CDS.363) or g.25201.CDS.837 or g.25201.CDS.1652 or g.25201.CDS.1652.

Subsystem: Peptide metabolism